One subsystem of Gut microbiome atlas model msp_0562, a genome-scale metabolic model of Enorma massiliensis (metagenomic species pangenome msp_0562): 16 reactions.
The model file names no subsystems; reactions are grouped by the subsystem or pathway that their identifiers have in BiGG, VMH, KEGG or MetaCyc, so a group may be only a fragment of its pathway.

1. NAD+ phosphohydrolase, EC 3.6.1.22, 3.6.1.9
   H2O + NAD => AMP + Nicotinamide ribonucleotide  (cytosol)

2. ATP:nicotinamide-nucleotide adenylyltransferase, EC 2.7.7.1, 2.7.7.18
   ATP + Nicotinamide ribonucleotide <=> NAD + PPi  (cytosol)

3. Nicotinamide-D-ribonucleotide amidohydrolase, EC 3.5.1.42
   H2O + Nicotinamide ribonucleotide => NH3 + Nicotinate ribonucleotide  (cytosol)

4. Nicotinate D-ribonucleotide:pyrophosphate phosphoribosyltransferase, EC 2.4.2.11
   PPi + Nicotinate ribonucleotide <=> H+ + PRPP + Niacin  (cytosol)

5. Nicotinate D-ribonucleoside:orthophosphate ribosyltransferase, EC 2.4.2.1
   Phosphate + Nicotinate D-ribonucleoside <=> Niacin + Ribose 1-phosphate  (cytosol)

6. N-Ribosylnicotinamide:orthophosphate ribosyltransferase, EC 2.4.2.1
   Phosphate + N-Ribosylnicotinamide <=> Nicotinamide + Ribose 1-phosphate  (cytosol)

7. Nicotinamide amidohydrolase, EC 3.5.1.19
   H2O + Nicotinamide => NH3 + Niacin  (cytosol)

8. ATP:nicotinamide-nucleotide adenylyltransferase, EC 2.7.7.1, 2.7.7.18
   ATP + Nicotinate ribonucleotide <=> PPi + Deamido-NAD  (cytosol)

9. Deamino-NAD+:ammonia ligase (AMP-forming), EC 6.3.1.5
   ATP + NH3 + Deamido-NAD => NAD + PPi + AMP  (cytosol)

10. Deamido-NAD+:L-glutamine amido-ligase (AMP-forming), EC 6.3.5.1
   H2O + ATP + L-Glutamine + Deamido-NAD => NAD + PPi + AMP + L-Glutamate  (cytosol)

11. Deamino-NAD+ nucleotidohydrolase, EC 3.6.1.9, 3.6.1.22
   H2O + Deamido-NAD => AMP + Nicotinate ribonucleotide  (cytosol)

12. Nicotinate D-ribonucleotide phosphohydrolase, EC 3.1.3.5
   H2O + Nicotinate ribonucleotide => Phosphate + H+ + Nicotinate D-ribonucleoside  (cytosol)

13. Nicotinamide ribonucleotide phosphohydrolase, EC 3.1.3.5
   H2O + Nicotinamide ribonucleotide => Phosphate + H+ + N-Ribosylnicotinamide  (cytosol)

14. ATP:NAD+ 2'-phosphotransferase, EC 2.7.1.23
   ATP + NAD => NADP + ADP  (cytosol)

15. L-aspartate oxidase, EC 1.4.3.16
   O2 + L-Aspartate => H2O2 + H+ + Iminoaspartate  (cytosol)

16. Pyrazinamidase, EC 3.5.1.-
   H2O + Maleamate => NH3 + Maleate  (cytosol)

Subsystem: Nicotinate and nicotinamide metabolism